iHsaEC21_clean (MSBIDynamics/HMPV-Host-VBOF): icosapentaenoate biosynthesis I (lower eukaryotes)
Organism: an organism or community that the file does not name
5 reactions and 7 genes.
The model file names no subsystems; reactions are grouped by the subsystem or pathway that their identifiers have in BiGG, VMH, KEGG or MetaCyc, so a group may be only a fragment of its pathway.

1. RXN-16022 (RXN_45_16022), EC 1.3.1.93
   (2E,8Z,11Z,14Z,17Z)-icosapentaenoyl-CoA + a reduced unknown electron carrier <=> an oxidized unknown electron carrier + (8Z,11Z,14Z,17Z)-icosatetraenoyl-CoA  (CCO-CYTOSOL)
   Genes: TECR [HS01909]

2. RXN-16042 (RXN_45_16042), EC 2.3.1.23
   (8Z,11Z,14Z,17Z)-icosatetraenoyl-CoA + a glycerolipid <=> a [glycerolipid]-(8Z,11Z,14Z,17Z)-icosatetraenoate + Coenzyme A  (CCO-CYTOSOL)
   Genes: LPCAT4 [HS16664] or LPCAT3 [HS12746] or LPCAT1 [HS07906] or LPCAT2 [HS01567]

3. RXN-16041 (RXN_45_16041), EC 2.3.1.23
   a [glycerolipid]-stearidonate + Coenzyme A <=> stearidonoyl-CoA + a glycerolipid  (CCO-CYTOSOL)
   Genes: LPCAT4 [HS16664] or LPCAT3 [HS12746] or LPCAT1 [HS07906] or LPCAT2 [HS01567]

4. RXN-16019 (RXN_45_16019), EC 2.3.1.-
   stearidonoyl-CoA + Malonyl-CoA + H+ <=> CO2 + (8Z,11Z,14Z,17Z)-3-oxoicosatetraenoyl-CoA + Coenzyme A  (CCO-CYTOSOL)
   Genes: ELOVL5 [HS00335]

5. RXN-16020 (RXN_45_16020), EC 1.1.1.330
   (8Z,11Z,14Z,17Z)-3-oxoicosatetraenoyl-CoA + NAD(P)H + H+ <=> (3R,8Z,11Z,14Z,17Z)-3-hydroxyicosatetraenoyl-CoA + NAD(P)+  (CCO-CYTOSOL)
   Genes: HSD17B12 [HS07581]

Genes: TECR, HSD17B12, LPCAT4, LPCAT3, LPCAT1, LPCAT2, ELOVL5